# Homologous recombination - Burkholderia cenocepacia DDS 22E-1
KEGG pathway bcen03440
Organism: Burkholderia cenocepacia DDS 22E-1 (Prokaryotes > Bacteria > Betaproteobacteria > Burkholderia)
Derived from the reference map by orthology, which does not show that the pathway is active here.
Class: Genetic Information Processing > Replication and repair

## Genes
recJ (DM39_2189): single-stranded-DNA-specific exonuclease RecJ [K07462; EC 3.1.-.-]
ssb (DM39_2869): single-stranded DNA-binding family protein [K03111]
recO (DM39_974): DNA repair protein RecO [K03584]
recR (DM39_1787): recombination protein RecR [K06187]
recA (DM39_2739): protein RecA [K03553]
polA (DM39_4276): DNA polymerase I [K02335; EC 2.7.7.7]
ruvA (DM39_498): Holliday junction DNA helicase RuvA [K03550]
ruvB (DM39_497): Holliday junction DNA helicase RuvB [K03551; EC 5.6.2.4]
ruvC (DM39_499): crossover junction endodeoxyribonuclease RuvC [K01159; EC 3.1.21.10]
recG (DM39_532): ATP-dependent DNA helicase RecG [K03655; EC 5.6.2.4]
recB (DM39_1092): exodeoxyribonuclease V, beta subunit [K03582; EC 3.1.11.5]
recC (DM39_1091): exodeoxyribonuclease V, gamma subunit [K03583; EC 3.1.11.5]
recD (DM39_1093): exodeoxyribonuclease V, alpha subunit [K03581; EC 3.1.11.5]
dnaE (DM39_2424): DNA polymerase III, alpha subunit [K02337; EC 2.7.7.7]
dnaN (DM39_3274): DNA polymerase III, beta subunit [K02338; EC 2.7.7.7]
dnaX (DM39_1789): DNA polymerase III, subunit gamma and tau [K02343; EC 2.7.7.7]
holA (DM39_464): DNA polymerase III, delta subunit [K02340; EC 2.7.7.7]
holB (DM39_1854): DNA polymerase III, delta' subunit [K02341; EC 2.7.7.7]
DM39_839: exonuclease, DNA polymerase III, epsilon subunit family domain protein [K02342; EC 2.7.7.7]
DM39_1954: exonuclease family protein [K02342; EC 2.7.7.7]
dnaQ (DM39_1161): DNA polymerase III, epsilon subunit [K02342; EC 2.7.7.7]
DM39_2553: DNA polymerase III chi subunit, HolC family protein [K02339; EC 2.7.7.7]
priA (DM39_2): primosomal protein N' [K04066; EC 5.6.2.4]
DM39_1835: putative primosomal replication protein n [K02686]
DM39_6645: tyrosine kinase family protein [K04067]
